Streptomycin biosynthesis in Gardnerella vaginalis
Subsystem of 2702.177 (emmamglass/bacterialvaginosis_interactions), a genome-scale metabolic model of Gardnerella vaginalis. It holds 3 reactions and 3 genes.
The model file names no subsystems; reactions are grouped by the subsystem or pathway that their identifiers have in BiGG, VMH, KEGG or MetaCyc, so a group may be only a fragment of its pathway.
The model names genes by KEGG entries, such as gva:HMPREF0424_1276. These are probably homologs, not this organism's own genes.

1. 1D-myo-inositol-3-phosphate lyase (isomerizing) (rxn38174_c), EC 5.5.1.4
   6-O-phosphonato-alpha-D-glucopyranose => Inositol 3-phosphate  (cytosol)
   Genes: gva:HMPREF0424_1276

2. Myo-Inositol-1(Or 4)-Monophosphatase (rxn28001_c), EC 3.1.3.25
   H2O + Inositol 3-phosphate => Phosphate + L-Inositol  (cytosol)
   Genes: gva:HMPREF0424_0896

3. Hexokinase (rxn34232_c), EC 2.7.1.1, 2.7.1.2
   ATP + D-Glucose <=> ADP + H+ + D-glucose-6-phosphate  (cytosol)
   Genes: gvh:HMPREF9231_0053

Genes: gva:HMPREF0424_1276, gva:HMPREF0424_0896, gvh:HMPREF9231_0053